Tryptophan metabolism in Staphylococcus aureus M0978
Subsystem of AGORA2 Staphylococcus aureus M0978, a genome-scale metabolic model of Staphylococcus aureus M0978, version 2.01. It holds 9 reactions and 14 genes.

1. Acetyl Coenzyme A C-Acetyltransferase, EC 2.3.1.9
   2 Acetyl-CoA ⇌ Acetoacetyl-CoA + CoA  (cytosol)
   Genes: (WUO_RS17115 or WUO_RS04610 or WUO_RS16525) or (WUO_RS04610 or WUO_RS17115)

2. anthranilate synthase, EC 4.1.3.27
   chorismate + L-glutamine → anthranilate + L-glutamate + H+ + Pyruvate  (cytosol)
   Genes: 1169257.3.925_1.peg or 1169257.3.926_2.peg

3. anthranilate phosphoribosyltransferase, EC 2.4.2.18
   anthranilate + 5-Phospho-alpha-D-ribose 1-diphosphate → Diphosphate + N-(5-Phospho-D-ribosyl)anthranilate  (cytosol)
   Genes: 1169257.3.927_5.peg

4. phosphoribosylanthranilate isomerase, EC 5.3.1.24
   N-(5-Phospho-D-ribosyl)anthranilate ⇌ 1-(2-Carboxyphenylamino)-1-deoxy-D-ribulose 5-phosphate  (cytosol)
   Genes: 1169257.3.929_6.peg

5. indole-3-glycerol-phosphate synthase, EC 4.1.1.48
   1-(2-Carboxyphenylamino)-1-deoxy-D-ribulose 5-phosphate + H+ → C-(3-Indolyl)-glycerol 3-phosphate + CO2 + H2O  (cytosol)
   Genes: 1169257.3.928_9.peg

6. tryptophan synthase (indoleglycerol phosphate), EC 4.2.1.20
   C-(3-Indolyl)-glycerol 3-phosphate + L-serine → Glyceraldehyde 3-phosphate + H2O + L-tryptophan  (cytosol)
   Genes: 1169257.3.930_11.peg or 1169257.3.931_10.peg

7. (1S,2R)-1-C-(indol-3-yl)glycerol 3-phosphate, EC 4.2.1.20
   C-(3-Indolyl)-glycerol 3-phosphate ⇌ Glyceraldehyde 3-phosphate + Indole  (cytosol)
   Genes: WUO_RS08720 and WUO_RS08715

8. tryptophan synthase (indole), EC 4.2.1.122, 4.2.1.20
   Indole + L-serine → H2O + L-tryptophan  (cytosol)
   Genes: WUO_RS08720 and WUO_RS08715

9. anthranilate synthase 2, EC 4.1.3.27
   chorismate + Ammonium → anthranilate + H2O + H+ + Pyruvate  (cytosol)
   Genes: WUO_RS08695 and WUO_RS08690